irreversible_cochliobolus_maize_leaf_community (niazchebuet/mazie_CH): Reactions with no subsystem (part 56 of 174)
Organism: an organism or community that the file does not name
3767 reactions and 3447 genes.

1506. MR00598[q]
   Betanidin + Hydrogen Peroxide -> betanidin quinone + 2 H2O  (q)
   Genes: GRMZM2G160062 or GRMZM2G006727 or GRMZM2G160062 or GRMZM2G300965 or GRMZM2G160062 or GRMZM2G129775 or GRMZM2G160062 or GRMZM2G363789 or GRMZM2G160062 or GRMZM2G471357 or GRMZM2G160062 or GRMZM2G370928 or GRMZM2G160062 or GRMZM2G070603 or GRMZM2G160062 or GRMZM2G117365 or GRMZM2G160062 or GRMZM2G323731 or GRMZM2G160062 or GRMZM2G022547 or GRMZM2G160062 or GRMZM2G323182 or GRMZM2G160062 or GRMZM2G045039 or GRMZM2G160062 or GRMZM2G150731 or GRMZM2G160062 or GRMZM2G017593 or GRMZM2G160062 or AC198597.4_FGP001 or GRMZM2G160062 or GRMZM2G147966 or GRMZM2G160062 or GRMZM2G043435 or GRMZM2G160062 or GRMZM2G104109 or GRMZM2G160062 or GRMZM2G442008 or GRMZM2G160062 or GRMZM2G702176 or GRMZM2G160062 or GRMZM2G076562 or GRMZM2G160062 or GRMZM2G028219 or GRMZM2G160062 or GRMZM2G129543 or GRMZM2G160062 or GRMZM2G035506 or GRMZM2G160062 or GRMZM2G142011 or GRMZM2G160062 or AC205591.4_FGP006 or GRMZM2G160062 or GRMZM2G441541 or GRMZM2G160062 or GRMZM2G019965 or GRMZM2G160062 or AC230013.2_FGP002 or GRMZM2G160062 or GRMZM2G138152 or GRMZM2G160062 or GRMZM2G072853 or GRMZM2G160062 or GRMZM2G426953 or GRMZM2G160062 or GRMZM2G401179 or GRMZM2G160062 or GRMZM2G034896 or GRMZM2G160062 or GRMZM2G000107 or GRMZM2G160062 or GRMZM2G037993 or GRMZM2G160062 or GRMZM2G358619 or GRMZM2G160062 or GRMZM2G065144 or GRMZM2G160062 or GRMZM2G156257 or GRMZM2G160062 or GRMZM2G029144 or GRMZM2G160062 or GRMZM2G356178 or GRMZM2G160062 or GRMZM2G405064 or GRMZM2G160062 or GRMZM2G131525 or GRMZM2G160062 or GRMZM2G068699 or GRMZM2G160062 or GRMZM2G149511 or GRMZM2G160062 or GRMZM2G448185 or GRMZM2G160062 or GRMZM2G014397 or GRMZM2G160062 or GRMZM2G033985 or GRMZM2G160062 or GRMZM2G394500 or GRMZM2G160062 or GRMZM2G060721 or GRMZM2G160062 or GRMZM2G050829 or GRMZM2G160062 or GRMZM2G050883 or GRMZM2G160062 or GRMZM2G022740 or GRMZM2G160062 or GRMZM2G022828 or GRMZM2G160062 or GRMZM2G326222 or GRMZM2G160062 or AC205413.4_FGP002 or GRMZM2G160062 or AC205413.4_FGP003 or GRMZM2G160062 or AC205413.4_FGP001 or GRMZM2G160062 or GRMZM2G177792 or GRMZM2G160062 or GRMZM2G004211 or GRMZM2G160062 or GRMZM2G407740 or GRMZM2G160062 or GRMZM2G332922 or GRMZM2G160062 or GRMZM2G062390 or GRMZM2G160062 or GRMZM2G122340 or GRMZM2G160062 or GRMZM2G448051 or GRMZM2G160062 or GRMZM2G136525 or GRMZM2G160062 or GRMZM2G110289 or GRMZM2G160062 or GRMZM2G438129 or GRMZM2G160062 or GRMZM2G080689 or GRMZM2G160062 or GRMZM2G380247 or GRMZM2G160062 or GRMZM2G097934 or GRMZM2G160062 or GRMZM2G306915 or GRMZM2G160062 or GRMZM2G116452 or GRMZM2G160062 or GRMZM2G103169 or GRMZM2G160062 or GRMZM2G149273 or GRMZM2G160062 or GRMZM2G015280 or GRMZM2G160062 or GRMZM2G054300 or GRMZM2G160062 or GRMZM2G011708 or GRMZM2G160062 or GRMZM2G063435 or GRMZM2G160062 or GRMZM2G122853 or GRMZM2G160062 or GRMZM2G136158 or GRMZM2G160062 or GRMZM2G041308 or GRMZM2G160062 or GRMZM2G037156 or GRMZM2G160062 or GRMZM2G133552 or GRMZM2G160062 or GRMZM2G382379 or GRMZM2G160062 or GRMZM2G061088 or GRMZM2G160062 or GRMZM2G023840 or GRMZM2G160062 or GRMZM2G055487 or GRMZM2G160062 or AC208341.4_FGP007 or GRMZM2G160062 or GRMZM2G150134 or GRMZM2G160062 or GRMZM2G173195 or GRMZM2G160062 or GRMZM2G365774 or GRMZM2G160062 or GRMZM2G043855 or GRMZM2G160062 or GRMZM2G118265 or GRMZM2G160062 or GRMZM2G138450 or GRMZM2G160062 or GRMZM2G404676 or GRMZM2G160062 or GRMZM2G316256 or GRMZM2G160062 or GRMZM2G150780 or GRMZM2G160062 or GRMZM5G843748 or GRMZM2G160062 or GRMZM2G010640 or GRMZM2G160062 or GRMZM2G427903 or GRMZM2G160062 or IDP1611 or GRMZM2G160062 or GRMZM2G427954 or GRMZM2G160062 or GRMZM2G129935 or GRMZM2G160062 or GRMZM2G437207 or GRMZM2G160062 or GRMZM2G504757 or GRMZM2G160062 or GRMZM2G027217 or GRMZM2G160062 or GRMZM2G451097 or GRMZM2G160062 or GRMZM2G025441 or GRMZM2G160062 or GRMZM2G427815 or GRMZM2G160062 or GRMZM2G126261 or GRMZM2G160062 or GRMZM2G042347 or GRMZM2G160062 or GRMZM2G313184 or GRMZM2G160062 or GRMZM2G033348 or GRMZM2G160062 or GRMZM2G331088 or GRMZM2G160062 or GRMZM2G380456 or GRMZM2G160062 or GRMZM2G081928 or GRMZM2G160062 or GRMZM2G312997 or GRMZM2G160062 or GRMZM2G171078 or GRMZM2G160062 or GRMZM2G012263 or GRMZM2G160062 or GRMZM2G095404 or GRMZM2G160062 or GRMZM2G135108 or GRMZM2G160062 or gpm233 or GRMZM2G160062 or GRMZM2G410175 or GRMZM2G160062 or GRMZM2G089895 or GRMZM2G160062 or GRMZM2G093346 or GRMZM2G160062 or GRMZM2G176085 or GRMZM2G160062 or GRMZM2G150448 or GRMZM2G160062 or GRMZM2G134947 or GRMZM2G160062 or GRMZM2G377341 or GRMZM2G160062 or GRMZM2G150893 or GRMZM2G160062 or GRMZM2G085967 or GRMZM2G160062 or GRMZM2G061776 or GRMZM2G160062 or GRMZM2G133434 or GRMZM2G160062 or GRMZM2G080183 or GRMZM2G160062 or GRMZM2G405581 or GRMZM2G160062 or GRMZM2G405459 or GRMZM2G160062 or GRMZM2G160327 or GRMZM2G160062 or GRMZM2G006791 or GRMZM2G160062 or GRMZM2G315176 or GRMZM2G160062 or GRMZM2G061230 or GRMZM2G160062 or AC197714.3_FGP004 or GRMZM2G160062 or AC205154.3_FGP005 or GRMZM2G160062 or GRMZM2G439422 or GRMZM2G160062 or AC197758.3_FGP004 or GRMZM2G160062 or GRMZM2G017268 or GRMZM2G160062 or GRMZM2G460406 or GRMZM2G160062 or GRMZM2G117706 or GRMZM2G160062 or GRMZM2G419953 or GRMZM2G160062 or GRMZM2G068217 or GRMZM2G160062 or GRMZM2G156950 or GRMZM2G160062 or GRMZM2G089982 or GRMZM2G160062 or GRMZM2G144648 or GRMZM2G160062 or GRMZM2G029479 or GRMZM2G160062 or GRMZM2G048474 or GRMZM2G160062 or GRMZM2G104394 or GRMZM2G160062 or GRMZM2G107228 or GRMZM2G160062 or GRMZM2G101221 or GRMZM2G160062 or GRMZM2G361475 or GRMZM2G160062 or GRMZM2G103342 or GRMZM2G160062 or GRMZM2G173534 or GRMZM2G160062 or GRMZM2G321839 or GRMZM2G160062 or AC210003.2_FGP004 or GRMZM2G160062 or GRMZM2G443885 or GRMZM2G160062 or GRMZM2G156227 or GRMZM2G160062 or GRMZM2G108219 or GRMZM2G160062 or GRMZM2G108207 or GRMZM2G160062 or GRMZM2G108153 or GRMZM2G160062 or GRMZM2G108123 or GRMZM2G160062 or GRMZM2G108077 or GRMZM2G160062 or GRMZM2G008792 or GRMZM2G160062 or GRMZM2G408963 or GRMZM2G160062 or GRMZM2G120517 or GRMZM2G160062 or GRMZM2G069093 or GRMZM2G160062 or GRMZM2G067096 or GRMZM2G160062 or GRMZM2G136042 or GRMZM2G160062 or GRMZM2G557799 or GRMZM2G160062 or GRMZM2G150356 or GRMZM2G160062 or AC211164.5_FGP004 or GRMZM2G160062 or GRMZM2G171561 or GRMZM2G160062 or GRMZM2G044049 or GRMZM2G160062 or GRMZM2G133475 or GRMZM2G160062 or GRMZM2G450717 or GRMZM2G160062 or apx2 or GRMZM2G160062 or GRMZM2G166718 or GRMZM2G160062 or GRMZM2G048775 or GRMZM2G160062 or GRMZM2G341934 or GRMZM2G160062 or GRMZM2G122816 or GRMZM2G160062 or GRMZM2G116823 or GRMZM2G160062 or GRMZM2G116846 or GRMZM2G160062 or GRMZM2G116902 or GRMZM2G160062 or GRMZM2G137839 or GRMZM2G160062 or GRMZM2G135968 or GRMZM2G160062 or GRMZM2G109201 or GRMZM2G160062 or GRMZM2G040638 or GRMZM2G160062 or GRMZM2G004984 or GRMZM2G160062 or GRMZM2G168073 or GRMZM2G160062 or GRMZM2G024234 or GRMZM2G160062 or GRMZM2G020523 or GRMZM2G160062 or GRMZM2G085198 or GRMZM2G160062 or GRMZM2G127945 or GRMZM2G160062 or GRMZM2G171110 or GRMZM2G160062 or GRMZM2G088765 or GRMZM2G160062 or AC186603.6_FGP003 or GRMZM2G160062 or GRMZM2G027331 or GRMZM2G160062 or GRMZM2G110135 or GRMZM2G160062 or GRMZM2G047968 or GRMZM2G160062 or GRMZM2G136534 or GRMZM2G160062 or GRMZM2G081160 or GRMZM2G160062 or GRMZM2G320269 or GRMZM2G160062 or GRMZM2G130904 or GRMZM2G160062 or GRMZM2G023110 or GRMZM2G160062 or GRMZM2G047656 or GRMZM2G160062 or GRMZM2G047456 or GRMZM2G006727 or GRMZM2G300965 or GRMZM2G006727 or GRMZM2G129775 or GRMZM2G006727 or GRMZM2G363789 or GRMZM2G006727 or GRMZM2G471357 or GRMZM2G006727 or GRMZM2G370928 or GRMZM2G006727 or GRMZM2G070603 or GRMZM2G006727 or GRMZM2G117365 or GRMZM2G006727 or GRMZM2G323731 or GRMZM2G006727 or GRMZM2G022547 or GRMZM2G006727 or GRMZM2G323182 or GRMZM2G006727 or GRMZM2G045039 or GRMZM2G006727 or GRMZM2G150731 or GRMZM2G006727 or GRMZM2G017593 or GRMZM2G006727 or AC198597.4_FGP001 or GRMZM2G006727 or GRMZM2G147966 or GRMZM2G006727 or GRMZM2G043435 or GRMZM2G006727 or GRMZM2G104109 or GRMZM2G006727 or GRMZM2G442008 or GRMZM2G006727 or GRMZM2G702176 or GRMZM2G006727 or GRMZM2G076562 or GRMZM2G006727 or GRMZM2G028219 or GRMZM2G006727 or GRMZM2G129543 or GRMZM2G006727 or GRMZM2G035506 or GRMZM2G006727 or GRMZM2G142011 or GRMZM2G006727 or AC205591.4_FGP006 or GRMZM2G006727 or GRMZM2G441541 or GRMZM2G006727 or GRMZM2G019965 or GRMZM2G006727 or AC230013.2_FGP002 or GRMZM2G006727 or GRMZM2G138152 or GRMZM2G006727 or GRMZM2G072853 or GRMZM2G006727 or GRMZM2G426953 or GRMZM2G006727 or GRMZM2G401179 or GRMZM2G006727 or GRMZM2G034896 or GRMZM2G006727 or GRMZM2G000107 or GRMZM2G006727 or GRMZM2G037993 or GRMZM2G006727 or GRMZM2G358619 or GRMZM2G006727 or GRMZM2G065144 or GRMZM2G006727 or GRMZM2G156257 or GRMZM2G006727 or GRMZM2G029144 or GRMZM2G006727 or GRMZM2G356178 or GRMZM2G006727 or GRMZM2G405064 or GRMZM2G006727 or GRMZM2G131525 or GRMZM2G006727 or GRMZM2G068699 or GRMZM2G006727 or GRMZM2G149511 or GRMZM2G006727 or GRMZM2G448185 or GRMZM2G006727 or GRMZM2G014397 or GRMZM2G006727 or GRMZM2G033985 or GRMZM2G006727 or GRMZM2G394500 or GRMZM2G006727 or GRMZM2G060721 or GRMZM2G006727 or GRMZM2G050829 or GRMZM2G006727 or GRMZM2G050883 or GRMZM2G006727 or GRMZM2G022740 or GRMZM2G006727 or GRMZM2G022828 or GRMZM2G006727 or GRMZM2G326222 or GRMZM2G006727 or AC205413.4_FGP002 or GRMZM2G006727 or AC205413.4_FGP003 or GRMZM2G006727 or AC205413.4_FGP001 or GRMZM2G006727 or GRMZM2G177792 or GRMZM2G006727 or GRMZM2G004211 or GRMZM2G006727 or GRMZM2G407740 or GRMZM2G006727 or GRMZM2G332922 or GRMZM2G006727 or GRMZM2G062390 or GRMZM2G006727 or GRMZM2G122340 or GRMZM2G006727 or GRMZM2G448051 or GRMZM2G006727 or GRMZM2G136525 or GRMZM2G006727 or GRMZM2G110289 or GRMZM2G006727 or GRMZM2G438129 or GRMZM2G006727 or GRMZM2G080689 or GRMZM2G006727 or GRMZM2G380247 or GRMZM2G006727 or GRMZM2G097934 or GRMZM2G006727 or GRMZM2G306915 or GRMZM2G006727 or GRMZM2G116452 or GRMZM2G006727 or GRMZM2G103169 or GRMZM2G006727 or GRMZM2G149273 or GRMZM2G006727 or GRMZM2G015280 or GRMZM2G006727 or GRMZM2G054300 or GRMZM2G006727 or GRMZM2G011708 or GRMZM2G006727 or GRMZM2G063435 or GRMZM2G006727 or GRMZM2G122853 or GRMZM2G006727 or GRMZM2G136158 or GRMZM2G006727 or GRMZM2G041308 or GRMZM2G006727 or GRMZM2G037156 or GRMZM2G006727 or GRMZM2G133552 or GRMZM2G006727 or GRMZM2G382379 or GRMZM2G006727 or GRMZM2G061088 or GRMZM2G006727 or GRMZM2G023840 or GRMZM2G006727 or GRMZM2G055487 or GRMZM2G006727 or AC208341.4_FGP007 or GRMZM2G006727 or GRMZM2G150134 or GRMZM2G006727 or GRMZM2G173195 or GRMZM2G006727 or GRMZM2G365774 or GRMZM2G006727 or GRMZM2G043855 or GRMZM2G006727 or GRMZM2G118265 or GRMZM2G006727 or GRMZM2G138450 or GRMZM2G006727 or GRMZM2G404676 or GRMZM2G006727 or GRMZM2G316256 or GRMZM2G006727 or GRMZM2G150780 or GRMZM2G006727 or GRMZM5G843748 or GRMZM2G006727 or GRMZM2G010640 or GRMZM2G006727 or GRMZM2G427903 or GRMZM2G006727 or IDP1611 or GRMZM2G006727 or GRMZM2G427954 or GRMZM2G006727 or GRMZM2G129935 or GRMZM2G006727 or GRMZM2G437207 or GRMZM2G006727 or GRMZM2G504757 or GRMZM2G006727 or GRMZM2G027217 or GRMZM2G006727 or GRMZM2G451097 or GRMZM2G006727 or GRMZM2G025441 or GRMZM2G006727 or GRMZM2G427815 or GRMZM2G006727 or GRMZM2G126261 or GRMZM2G006727 or GRMZM2G042347 or GRMZM2G006727 or GRMZM2G313184 or GRMZM2G006727 or GRMZM2G033348 or GRMZM2G006727 or GRMZM2G331088 or GRMZM2G006727 or GRMZM2G380456 or GRMZM2G006727 or GRMZM2G081928 or GRMZM2G006727 or GRMZM2G312997 or GRMZM2G006727 or GRMZM2G171078 or GRMZM2G006727 or GRMZM2G012263 or GRMZM2G006727 or GRMZM2G095404 or GRMZM2G006727 or GRMZM2G135108 or GRMZM2G006727 or gpm233 or GRMZM2G006727 or GRMZM2G410175 or GRMZM2G006727 or GRMZM2G089895 or GRMZM2G006727 or GRMZM2G093346 or GRMZM2G006727 or GRMZM2G176085 or GRMZM2G006727 or GRMZM2G150448 or GRMZM2G006727 or GRMZM2G134947 or GRMZM2G006727 or GRMZM2G377341 or GRMZM2G006727 or GRMZM2G150893 or GRMZM2G006727 or GRMZM2G085967 or GRMZM2G006727 or GRMZM2G061776 or GRMZM2G006727 or GRMZM2G133434 or GRMZM2G006727 or GRMZM2G080183 or GRMZM2G006727 or GRMZM2G405581 or GRMZM2G006727 or GRMZM2G405459 or GRMZM2G006727 or GRMZM2G160327 or GRMZM2G006727 or GRMZM2G006791 or GRMZM2G006727 or GRMZM2G315176 or GRMZM2G006727 or GRMZM2G061230 or GRMZM2G006727 or AC197714.3_FGP004 or GRMZM2G006727 or AC205154.3_FGP005 or GRMZM2G006727 or GRMZM2G439422 or GRMZM2G006727 or AC197758.3_FGP004 or GRMZM2G006727 or GRMZM2G017268 or GRMZM2G006727 or GRMZM2G460406 or GRMZM2G006727 or GRMZM2G117706 or GRMZM2G006727 or GRMZM2G419953 or GRMZM2G006727 or GRMZM2G068217 or GRMZM2G006727 or GRMZM2G156950 or GRMZM2G006727 or GRMZM2G089982 or GRMZM2G006727 or GRMZM2G144648 or GRMZM2G006727 or GRMZM2G029479 or GRMZM2G006727 or GRMZM2G048474 or GRMZM2G006727 or GRMZM2G104394 or GRMZM2G006727 or GRMZM2G107228 or GRMZM2G006727 or GRMZM2G101221 or GRMZM2G006727 or GRMZM2G361475 or GRMZM2G006727 or GRMZM2G103342 or GRMZM2G006727 or GRMZM2G173534 or GRMZM2G006727 or GRMZM2G321839 or GRMZM2G006727 or AC210003.2_FGP004 or GRMZM2G006727 or GRMZM2G443885 or GRMZM2G006727 or GRMZM2G156227 or GRMZM2G006727 or GRMZM2G108219 or GRMZM2G006727 or GRMZM2G108207 or GRMZM2G006727 or GRMZM2G108153 or GRMZM2G006727 or GRMZM2G108123 or GRMZM2G006727 or GRMZM2G108077 or GRMZM2G006727 or GRMZM2G008792 or GRMZM2G006727 or GRMZM2G408963 or GRMZM2G006727 or GRMZM2G120517 or GRMZM2G006727 or GRMZM2G069093 or GRMZM2G006727 or GRMZM2G067096 or GRMZM2G006727 or GRMZM2G136042 or GRMZM2G006727 or GRMZM2G557799 or GRMZM2G006727 or GRMZM2G150356 or GRMZM2G006727 or AC211164.5_FGP004 or GRMZM2G006727 or GRMZM2G171561 or GRMZM2G006727 or GRMZM2G044049 or GRMZM2G006727 or GRMZM2G133475 or GRMZM2G006727 or GRMZM2G450717 or GRMZM2G006727 or apx2 or GRMZM2G006727 or GRMZM2G166718 or GRMZM2G006727 or GRMZM2G048775 or GRMZM2G006727 or GRMZM2G341934 or GRMZM2G006727 or GRMZM2G122816 or GRMZM2G006727 or GRMZM2G116823 or GRMZM2G006727 or GRMZM2G116846 or GRMZM2G006727 or GRMZM2G116902 or GRMZM2G006727 or GRMZM2G137839 or GRMZM2G006727 or GRMZM2G135968 or GRMZM2G006727 or GRMZM2G109201 or GRMZM2G006727 or GRMZM2G040638 or GRMZM2G006727 or GRMZM2G004984 or GRMZM2G006727 or GRMZM2G168073 or GRMZM2G006727 or GRMZM2G024234 or GRMZM2G006727 or GRMZM2G020523 or GRMZM2G006727 or GRMZM2G085198 or GRMZM2G006727 or GRMZM2G127945 or GRMZM2G006727 or GRMZM2G171110 or GRMZM2G006727 or GRMZM2G088765 or GRMZM2G006727 or AC186603.6_FGP003 or GRMZM2G006727 or GRMZM2G027331 or GRMZM2G006727 or GRMZM2G110135 or GRMZM2G006727 or GRMZM2G047968 or GRMZM2G006727 or GRMZM2G136534 or GRMZM2G006727 or GRMZM2G081160 or GRMZM2G006727 or GRMZM2G320269 or GRMZM2G006727 or GRMZM2G130904 or GRMZM2G006727 or GRMZM2G023110 or GRMZM2G006727 or GRMZM2G047656 or GRMZM2G006727 or GRMZM2G047456 or GRMZM2G300965 or GRMZM2G129775 or GRMZM2G300965 or GRMZM2G363789 or GRMZM2G300965 or GRMZM2G471357 or GRMZM2G300965 or GRMZM2G370928 or GRMZM2G300965 or GRMZM2G070603 or GRMZM2G300965 or GRMZM2G117365 or GRMZM2G300965 or GRMZM2G323731 or GRMZM2G300965 or GRMZM2G022547 or GRMZM2G300965 or GRMZM2G323182 or GRMZM2G300965 or GRMZM2G045039 or GRMZM2G300965 or GRMZM2G150731 or GRMZM2G300965 or GRMZM2G017593 or GRMZM2G300965 or AC198597.4_FGP001 or GRMZM2G300965 or GRMZM2G147966 or GRMZM2G300965 or GRMZM2G043435 or GRMZM2G300965 or GRMZM2G104109 or GRMZM2G300965 or GRMZM2G442008 or GRMZM2G300965 or GRMZM2G702176 or GRMZM2G300965 or GRMZM2G076562 or GRMZM2G300965 or GRMZM2G028219 or GRMZM2G300965 or GRMZM2G129543 or GRMZM2G300965 or GRMZM2G035506 or GRMZM2G300965 or GRMZM2G142011 or GRMZM2G300965 or AC205591.4_FGP006 or GRMZM2G300965 or GRMZM2G441541 or GRMZM2G300965 or GRMZM2G019965 or GRMZM2G300965 or AC230013.2_FGP002 or GRMZM2G300965 or GRMZM2G138152 or GRMZM2G300965 or GRMZM2G072853 or GRMZM2G300965 or GRMZM2G426953 or GRMZM2G300965 or GRMZM2G401179 or GRMZM2G300965 or GRMZM2G034896 or GRMZM2G300965 or GRMZM2G000107 or GRMZM2G300965 or GRMZM2G037993 or GRMZM2G300965 or GRMZM2G358619 or GRMZM2G300965 or GRMZM2G065144 or GRMZM2G300965 or GRMZM2G156257 or GRMZM2G300965 or GRMZM2G029144 or GRMZM2G300965 or GRMZM2G356178 or GRMZM2G300965 or GRMZM2G405064 or GRMZM2G300965 or GRMZM2G131525 or GRMZM2G300965 or GRMZM2G068699 or GRMZM2G300965 or GRMZM2G149511 or GRMZM2G300965 or GRMZM2G448185 or GRMZM2G300965 or GRMZM2G014397 or GRMZM2G300965 or GRMZM2G033985 or GRMZM2G300965 or GRMZM2G394500 or GRMZM2G300965 or GRMZM2G060721 or GRMZM2G300965 or GRMZM2G050829 or GRMZM2G300965 or GRMZM2G050883 or GRMZM2G300965 or GRMZM2G022740 or GRMZM2G300965 or GRMZM2G022828 or GRMZM2G300965 or GRMZM2G326222 or GRMZM2G300965 or AC205413.4_FGP002 or GRMZM2G300965 or AC205413.4_FGP003 or GRMZM2G300965 or AC205413.4_FGP001 or GRMZM2G300965 or GRMZM2G177792 or GRMZM2G300965 or GRMZM2G004211 or GRMZM2G300965 or GRMZM2G407740 or GRMZM2G300965 or GRMZM2G332922 or GRMZM2G300965 or GRMZM2G062390 or GRMZM2G300965 or GRMZM2G122340 or GRMZM2G300965 or GRMZM2G448051 or GRMZM2G300965 or GRMZM2G136525 or GRMZM2G300965 or GRMZM2G110289 or GRMZM2G300965 or GRMZM2G438129 or GRMZM2G300965 or GRMZM2G080689 or GRMZM2G300965 or GRMZM2G380247 or GRMZM2G300965 or GRMZM2G097934 or GRMZM2G300965 or GRMZM2G306915 or GRMZM2G300965 or GRMZM2G116452 or GRMZM2G300965 or GRMZM2G103169 or GRMZM2G300965 or GRMZM2G149273 or GRMZM2G300965 or GRMZM2G015280 or GRMZM2G300965 or GRMZM2G054300 or GRMZM2G300965 or GRMZM2G011708 or GRMZM2G300965 or GRMZM2G063435 or GRMZM2G300965 or GRMZM2G122853 or GRMZM2G300965 or GRMZM2G136158 or GRMZM2G300965 or GRMZM2G041308 or GRMZM2G300965 or GRMZM2G037156 or GRMZM2G300965 or GRMZM2G133552 or GRMZM2G300965 or GRMZM2G382379 or GRMZM2G300965 or GRMZM2G061088 or GRMZM2G300965 or GRMZM2G023840 or GRMZM2G300965 or GRMZM2G055487 or GRMZM2G300965 or AC208341.4_FGP007 or GRMZM2G300965 or GRMZM2G150134 or GRMZM2G300965 or GRMZM2G173195 or GRMZM2G300965 or GRMZM2G365774 or GRMZM2G300965 or GRMZM2G043855 or GRMZM2G300965 or GRMZM2G118265 or GRMZM2G300965 or GRMZM2G138450 or GRMZM2G300965 or GRMZM2G404676 or GRMZM2G300965 or GRMZM2G316256 or GRMZM2G300965 or GRMZM2G150780 or GRMZM2G300965 or GRMZM5G843748 or GRMZM2G300965 or GRMZM2G010640 or GRMZM2G300965 or GRMZM2G427903 or GRMZM2G300965 or IDP1611 or GRMZM2G300965 or GRMZM2G427954 or GRMZM2G300965 or GRMZM2G129935 or GRMZM2G300965 or GRMZM2G437207 or GRMZM2G300965 or GRMZM2G504757 or GRMZM2G300965 or GRMZM2G027217 or GRMZM2G300965 or GRMZM2G451097 or GRMZM2G300965 or GRMZM2G025441 or GRMZM2G300965 or GRMZM2G427815 or GRMZM2G300965 or GRMZM2G126261 or GRMZM2G300965 or GRMZM2G042347 or GRMZM2G300965 or GRMZM2G313184 or GRMZM2G300965 or GRMZM2G033348 or GRMZM2G300965 or GRMZM2G331088 or GRMZM2G300965 or GRMZM2G380456 or GRMZM2G300965 or GRMZM2G081928 or GRMZM2G300965 or GRMZM2G312997 or GRMZM2G300965 or GRMZM2G171078 or GRMZM2G300965 or GRMZM2G012263 or GRMZM2G300965 or GRMZM2G095404 or GRMZM2G300965 or GRMZM2G135108 or GRMZM2G300965 or gpm233 or GRMZM2G300965 or GRMZM2G410175 or GRMZM2G300965 or GRMZM2G089895 or GRMZM2G300965 or GRMZM2G093346 or GRMZM2G300965 or GRMZM2G176085 or GRMZM2G300965 or GRMZM2G150448 or GRMZM2G300965 or GRMZM2G134947 or GRMZM2G300965 or GRMZM2G377341 or GRMZM2G300965 or GRMZM2G150893 or GRMZM2G300965 or GRMZM2G085967 or GRMZM2G300965 or GRMZM2G061776 or GRMZM2G300965 or GRMZM2G133434 or GRMZM2G300965 or GRMZM2G080183 or GRMZM2G300965 or GRMZM2G405581 or GRMZM2G300965 or GRMZM2G405459 or GRMZM2G300965 or GRMZM2G160327 or GRMZM2G300965 or GRMZM2G006791 or GRMZM2G300965 or GRMZM2G315176 or GRMZM2G300965 or GRMZM2G061230 or GRMZM2G300965 or AC197714.3_FGP004 or GRMZM2G300965 or AC205154.3_FGP005 or GRMZM2G300965 or GRMZM2G439422 or GRMZM2G300965 or AC197758.3_FGP004 or GRMZM2G300965 or GRMZM2G017268 or GRMZM2G300965 or GRMZM2G460406 or GRMZM2G300965 or GRMZM2G117706 or GRMZM2G300965 or GRMZM2G419953 or GRMZM2G300965 or GRMZM2G068217 or GRMZM2G300965 or GRMZM2G156950 or GRMZM2G300965 or GRMZM2G089982 or GRMZM2G300965 or GRMZM2G144648 or GRMZM2G300965 or GRMZM2G029479 or GRMZM2G300965 or GRMZM2G048474 or GRMZM2G300965 or GRMZM2G104394 or GRMZM2G300965 or GRMZM2G107228 or GRMZM2G300965 or GRMZM2G101221 or GRMZM2G300965 or GRMZM2G361475 or GRMZM2G300965 or GRMZM2G103342 or GRMZM2G300965 or GRMZM2G173534 or GRMZM2G300965 or GRMZM2G321839 or GRMZM2G300965 or AC210003.2_FGP004 or GRMZM2G300965 or GRMZM2G443885 or GRMZM2G300965 or GRMZM2G156227 or GRMZM2G300965 or GRMZM2G108219 or GRMZM2G300965 or GRMZM2G108207 or GRMZM2G300965 or GRMZM2G108153 or GRMZM2G300965 or GRMZM2G108123 or GRMZM2G300965 or GRMZM2G108077 or GRMZM2G300965 or GRMZM2G008792 or GRMZM2G300965 or GRMZM2G408963 or GRMZM2G300965 or GRMZM2G120517 or GRMZM2G300965 or GRMZM2G069093 or GRMZM2G300965 or GRMZM2G067096 or GRMZM2G300965 or GRMZM2G136042 or GRMZM2G300965 or GRMZM2G557799 or GRMZM2G300965 or GRMZM2G150356 or GRMZM2G300965 or AC211164.5_FGP004 or GRMZM2G300965 or GRMZM2G171561 or GRMZM2G300965 or GRMZM2G044049 or GRMZM2G300965 or GRMZM2G133475 or GRMZM2G300965 or GRMZM2G450717 or GRMZM2G300965 or apx2 or GRMZM2G300965 or GRMZM2G166718 or GRMZM2G300965 or GRMZM2G048775 or GRMZM2G300965 or GRMZM2G341934 or GRMZM2G300965 or GRMZM2G122816 or GRMZM2G300965 or GRMZM2G116823 or GRMZM2G300965 or GRMZM2G116846 or GRMZM2G300965 or GRMZM2G116902 or GRMZM2G300965 or GRMZM2G137839 or GRMZM2G300965 or GRMZM2G135968 or GRMZM2G300965 or GRMZM2G109201 or GRMZM2G300965 or GRMZM2G040638 or GRMZM2G300965 or GRMZM2G004984 or GRMZM2G300965 or GRMZM2G168073 or GRMZM2G300965 or GRMZM2G024234 or GRMZM2G300965 or GRMZM2G020523 or GRMZM2G300965 or GRMZM2G085198 or GRMZM2G300965 or GRMZM2G127945 or GRMZM2G300965 or GRMZM2G171110 or GRMZM2G300965 or GRMZM2G088765 or GRMZM2G300965 or AC186603.6_FGP003 or GRMZM2G300965 or GRMZM2G027331 or GRMZM2G300965 or GRMZM2G110135 or GRMZM2G300965 or GRMZM2G047968 or GRMZM2G300965 or GRMZM2G136534 or GRMZM2G300965 or GRMZM2G081160 or GRMZM2G300965 or GRMZM2G320269 or GRMZM2G300965 or GRMZM2G130904 or GRMZM2G300965 or GRMZM2G023110 or GRMZM2G300965 or GRMZM2G047656 or GRMZM2G300965 or GRMZM2G047456 or GRMZM2G129775 or GRMZM2G363789 or GRMZM2G129775 or GRMZM2G471357 or GRMZM2G129775 or GRMZM2G370928 or GRMZM2G129775 or GRMZM2G070603 or GRMZM2G129775 or GRMZM2G117365 or GRMZM2G129775 or GRMZM2G323731 or GRMZM2G129775 or GRMZM2G022547 or GRMZM2G129775 or GRMZM2G323182 or GRMZM2G129775 or GRMZM2G045039 or GRMZM2G129775 or GRMZM2G150731 or GRMZM2G129775 or GRMZM2G017593 or GRMZM2G129775 or AC198597.4_FGP001 or GRMZM2G129775 or GRMZM2G147966 or GRMZM2G129775 or GRMZM2G043435 or GRMZM2G129775 or GRMZM2G104109 or GRMZM2G129775 or GRMZM2G442008 or GRMZM2G129775 or GRMZM2G702176 or GRMZM2G129775 or GRMZM2G076562 or GRMZM2G129775 or GRMZM2G028219 or GRMZM2G129775 or GRMZM2G129543 or GRMZM2G129775 or GRMZM2G035506 or GRMZM2G129775 or GRMZM2G142011 or GRMZM2G129775 or AC205591.4_FGP006 or GRMZM2G129775 or GRMZM2G441541 or GRMZM2G129775 or GRMZM2G019965 or GRMZM2G129775 or AC230013.2_FGP002 or GRMZM2G129775 or GRMZM2G138152 or GRMZM2G129775 or GRMZM2G072853 or GRMZM2G129775 or GRMZM2G426953 or GRMZM2G129775 or GRMZM2G401179 or GRMZM2G129775 or GRMZM2G034896 or GRMZM2G129775 or GRMZM2G000107 or GRMZM2G129775 or GRMZM2G037993 or GRMZM2G129775 or GRMZM2G358619 or GRMZM2G129775 or GRMZM2G065144 or GRMZM2G129775 or GRMZM2G156257 or GRMZM2G129775 or GRMZM2G029144 or GRMZM2G129775 or GRMZM2G356178 or GRMZM2G129775 or GRMZM2G405064 or GRMZM2G129775 or GRMZM2G131525 or GRMZM2G129775 or GRMZM2G068699 or GRMZM2G129775 or GRMZM2G149511 or GRMZM2G129775 or GRMZM2G448185 or GRMZM2G129775 or GRMZM2G014397 or GRMZM2G129775 or GRMZM2G033985 or GRMZM2G129775 or GRMZM2G394500 or GRMZM2G129775 or GRMZM2G060721 or GRMZM2G129775 or GRMZM2G050829 or GRMZM2G129775 or GRMZM2G050883 or GRMZM2G129775 or GRMZM2G022740 or GRMZM2G129775 or GRMZM2G022828 or GRMZM2G129775 or GRMZM2G326222 or GRMZM2G129775 or AC205413.4_FGP002 or GRMZM2G129775 or AC205413.4_FGP003 or GRMZM2G129775 or AC205413.4_FGP001 or GRMZM2G129775 or GRMZM2G177792 or GRMZM2G129775 or GRMZM2G004211 or GRMZM2G129775 or GRMZM2G407740 or GRMZM2G129775 or GRMZM2G332922 or GRMZM2G129775 or GRMZM2G062390 or GRMZM2G129775 or GRMZM2G122340 or GRMZM2G129775 or GRMZM2G448051 or GRMZM2G129775 or GRMZM2G136525 or GRMZM2G129775 or GRMZM2G110289 or GRMZM2G129775 or GRMZM2G438129 or GRMZM2G129775 or GRMZM2G080689 or GRMZM2G129775 or GRMZM2G380247 or GRMZM2G129775 or GRMZM2G097934 or GRMZM2G129775 or GRMZM2G306915 or GRMZM2G129775 or GRMZM2G116452 or GRMZM2G129775 or GRMZM2G103169 or GRMZM2G129775 or GRMZM2G149273 or GRMZM2G129775 or GRMZM2G015280 or GRMZM2G129775 or GRMZM2G054300 or GRMZM2G129775 or GRMZM2G011708 or GRMZM2G129775 or GRMZM2G063435 or GRMZM2G129775 or GRMZM2G122853 or GRMZM2G129775 or GRMZM2G136158 or GRMZM2G129775 or GRMZM2G041308 or GRMZM2G129775 or GRMZM2G037156 or GRMZM2G129775 or GRMZM2G133552 or GRMZM2G129775 or GRMZM2G382379 or GRMZM2G129775 or GRMZM2G061088 or GRMZM2G129775 or GRMZM2G023840 or GRMZM2G129775 or GRMZM2G055487 or GRMZM2G129775 or AC208341.4_FGP007 or GRMZM2G129775 or GRMZM2G150134 or GRMZM2G129775 or GRMZM2G173195 or GRMZM2G129775 or GRMZM2G365774 or GRMZM2G129775 or GRMZM2G043855 or GRMZM2G129775 or GRMZM2G118265 or GRMZM2G129775 or GRMZM2G138450 or GRMZM2G129775 or GRMZM2G404676 or GRMZM2G129775 or GRMZM2G316256 or GRMZM2G129775 or GRMZM2G150780 or GRMZM2G129775 or GRMZM5G843748 or GRMZM2G129775 or GRMZM2G010640 or GRMZM2G129775 or GRMZM2G427903 or GRMZM2G129775 or IDP1611 or GRMZM2G129775 or GRMZM2G427954 or GRMZM2G129775 or GRMZM2G129935 or GRMZM2G129775 or GRMZM2G437207 or GRMZM2G129775 or GRMZM2G504757 or GRMZM2G129775 or GRMZM2G027217 or GRMZM2G129775 or GRMZM2G451097 or GRMZM2G129775 or GRMZM2G025441 or GRMZM2G129775 or GRMZM2G427815 or GRMZM2G129775 or GRMZM2G126261 or GRMZM2G129775 or GRMZM2G042347 or GRMZM2G129775 or GRMZM2G313184 or GRMZM2G129775 or GRMZM2G033348 or GRMZM2G129775 or GRMZM2G331088 or GRMZM2G129775 or GRMZM2G380456 or GRMZM2G129775 or GRMZM2G081928 or GRMZM2G129775 or GRMZM2G312997 or GRMZM2G129775 or GRMZM2G171078 or GRMZM2G129775 or GRMZM2G012263 or GRMZM2G129775 or GRMZM2G095404 or GRMZM2G129775 or GRMZM2G135108 or GRMZM2G129775 or gpm233 or GRMZM2G129775 or GRMZM2G410175 or GRMZM2G129775 or GRMZM2G089895 or GRMZM2G129775 or GRMZM2G093346 or GRMZM2G129775 or GRMZM2G176085 or GRMZM2G129775 or GRMZM2G150448 or GRMZM2G129775 or GRMZM2G134947 or GRMZM2G129775 or GRMZM2G377341 or GRMZM2G129775 or GRMZM2G150893 or GRMZM2G129775 or GRMZM2G085967 or GRMZM2G129775 or GRMZM2G061776 or GRMZM2G129775 or GRMZM2G133434 or GRMZM2G129775 or GRMZM2G080183 or GRMZM2G129775 or GRMZM2G405581 or GRMZM2G129775 or GRMZM2G405459 or GRMZM2G129775 or GRMZM2G160327 or GRMZM2G129775 or GRMZM2G006791 or GRMZM2G129775 or GRMZM2G315176 or GRMZM2G129775 or GRMZM2G061230 or GRMZM2G129775 or AC197714.3_FGP004 or GRMZM2G129775 or AC205154.3_FGP005 or GRMZM2G129775 or GRMZM2G439422 or GRMZM2G129775 or AC197758.3_FGP004 or GRMZM2G129775 or GRMZM2G017268 or GRMZM2G129775 or GRMZM2G460406 or GRMZM2G129775 or GRMZM2G117706 or GRMZM2G129775 or GRMZM2G419953 or GRMZM2G129775 or GRMZM2G068217 or GRMZM2G129775 or GRMZM2G156950 or GRMZM2G129775 or GRMZM2G089982 or GRMZM2G129775 or GRMZM2G144648 or GRMZM2G129775 or GRMZM2G029479 or GRMZM2G129775 or GRMZM2G048474 or GRMZM2G129775 or GRMZM2G104394 or GRMZM2G129775 or GRMZM2G107228 or GRMZM2G129775 or GRMZM2G101221 or GRMZM2G129775 or GRMZM2G361475 or GRMZM2G129775 or GRMZM2G103342 or GRMZM2G129775 or GRMZM2G173534 or GRMZM2G129775 or GRMZM2G321839 or GRMZM2G129775 or AC210003.2_FGP004 or GRMZM2G129775 or GRMZM2G443885 or GRMZM2G129775 or GRMZM2G156227 or GRMZM2G129775 or GRMZM2G108219 or GRMZM2G129775 or GRMZM2G108207 or GRMZM2G129775 or GRMZM2G108153 or GRMZM2G129775 or GRMZM2G108123 or GRMZM2G129775 or GRMZM2G108077 or GRMZM2G129775 or GRMZM2G008792 or GRMZM2G129775 or GRMZM2G408963 or GRMZM2G129775 or GRMZM2G120517 or GRMZM2G129775 or GRMZM2G069093 or GRMZM2G129775 or GRMZM2G067096 or GRMZM2G129775 or GRMZM2G136042 or GRMZM2G129775 or GRMZM2G557799 or GRMZM2G129775 or GRMZM2G150356 or GRMZM2G129775 or AC211164.5_FGP004 or GRMZM2G129775 or GRMZM2G171561 or GRMZM2G129775 or GRMZM2G044049 or GRMZM2G129775 or GRMZM2G133475 or GRMZM2G129775 or GRMZM2G450717 or GRMZM2G129775 or apx2 or GRMZM2G129775 or GRMZM2G166718 or GRMZM2G129775 or GRMZM2G048775 or GRMZM2G129775 or GRMZM2G341934 or GRMZM2G129775 or GRMZM2G122816 or GRMZM2G129775 or GRMZM2G116823 or GRMZM2G129775 or GRMZM2G116846 or GRMZM2G129775 or GRMZM2G116902 or GRMZM2G129775 or GRMZM2G137839 or GRMZM2G129775 or GRMZM2G135968 or GRMZM2G129775 or GRMZM2G109201 or GRMZM2G129775 or GRMZM2G040638 or GRMZM2G129775 or GRMZM2G004984 or GRMZM2G129775 or GRMZM2G168073 or GRMZM2G129775 or GRMZM2G024234 or GRMZM2G129775 or GRMZM2G020523 or GRMZM2G129775 or GRMZM2G085198 or GRMZM2G129775 or GRMZM2G127945 or GRMZM2G129775 or GRMZM2G171110 or GRMZM2G129775 or GRMZM2G088765 or GRMZM2G129775 or AC186603.6_FGP003 or GRMZM2G129775 or GRMZM2G027331 or GRMZM2G129775 or GRMZM2G110135 or GRMZM2G129775 or GRMZM2G047968 or GRMZM2G129775 or GRMZM2G136534 or GRMZM2G129775 or GRMZM2G081160 or GRMZM2G129775 or GRMZM2G320269 or GRMZM2G129775 or GRMZM2G130904 or GRMZM2G129775 or GRMZM2G023110 or GRMZM2G129775 or GRMZM2G047656 or GRMZM2G129775 or GRMZM2G047456 or GRMZM2G363789 or GRMZM2G471357 or GRMZM2G363789 or GRMZM2G370928 or GRMZM2G363789 or GRMZM2G070603 or GRMZM2G363789 or GRMZM2G117365 or GRMZM2G363789 or GRMZM2G323731 or GRMZM2G363789 or GRMZM2G022547 or GRMZM2G363789 or GRMZM2G323182 or GRMZM2G363789 or GRMZM2G045039 or GRMZM2G363789 or GRMZM2G150731 or GRMZM2G363789 or GRMZM2G017593 or GRMZM2G363789 or AC198597.4_FGP001 or GRMZM2G363789 or GRMZM2G147966 or GRMZM2G363789 or GRMZM2G043435 or GRMZM2G363789 or GRMZM2G104109 or GRMZM2G363789 or GRMZM2G442008 or GRMZM2G363789 or GRMZM2G702176 or GRMZM2G363789 or GRMZM2G076562 or GRMZM2G363789 or GRMZM2G028219 or GRMZM2G363789 or GRMZM2G129543 or GRMZM2G363789 or GRMZM2G035506 or GRMZM2G363789 or GRMZM2G142011 or GRMZM2G363789 or AC205591.4_FGP006 or GRMZM2G363789 or GRMZM2G441541 or GRMZM2G363789 or GRMZM2G019965 or GRMZM2G363789 or AC230013.2_FGP002 or GRMZM2G363789 or

(continued) GRMZM2G138152 or GRMZM2G363789 or GRMZM2G072853 or GRMZM2G363789 or GRMZM2G426953 or GRMZM2G363789 or GRMZM2G401179 or GRMZM2G363789 or GRMZM2G034896 or GRMZM2G363789 or GRMZM2G000107 or GRMZM2G363789 or GRMZM2G037993 or GRMZM2G363789 or GRMZM2G358619 or GRMZM2G363789 or GRMZM2G065144 or GRMZM2G363789 or GRMZM2G156257 or GRMZM2G363789 or GRMZM2G029144 or GRMZM2G363789 or GRMZM2G356178 or GRMZM2G363789 or GRMZM2G405064 or GRMZM2G363789 or GRMZM2G131525 or GRMZM2G363789 or GRMZM2G068699 or GRMZM2G363789 or GRMZM2G149511 or GRMZM2G363789 or GRMZM2G448185 or GRMZM2G363789 or GRMZM2G014397 or GRMZM2G363789 or GRMZM2G033985 or GRMZM2G363789 or GRMZM2G394500 or GRMZM2G363789 or GRMZM2G060721 or GRMZM2G363789 or GRMZM2G050829 or GRMZM2G363789 or GRMZM2G050883 or GRMZM2G363789 or GRMZM2G022740 or GRMZM2G363789 or GRMZM2G022828 or GRMZM2G363789 or GRMZM2G326222 or GRMZM2G363789 or AC205413.4_FGP002 or GRMZM2G363789 or AC205413.4_FGP003 or GRMZM2G363789 or AC205413.4_FGP001 or GRMZM2G363789 or GRMZM2G177792 or GRMZM2G363789

1507. MR00601[q]
   L-Phenylalanine + H2O + Oxygen -> Phenylacetaldehyde + CO2 + Hydrogen Peroxide + Ammonia  (q)

1508. MR00628[d]
   3-Nonaprenyl-4-Hydroxybenzoate + Oxygen + H+ + NADPH -> 3-Nonaprenyl-4,5-Dihydroxybenzoate + H2O + NADP  (d)

1509. MR00663[c]
   NADP + Hexadecanoyl-[Acp] -> H+ + NADPH + 2-Hexadecenoyl-Acps  (cytosol)

1510. MR00582[c]
   Malonyl-[Acyl-Carrier Protein] + 2-Hexadecenoyl-Acps -> 3-Oxo-Petroselinoyl-Acps + CO2 + Acp  (cytosol)